2775506928_genes (wtscott31/megasphaera-mjr8396c-gem): (aminomethyl)phosphonate degradation
Organism: an organism or community that the file does not name
6 reactions and 3 genes.

reaction | equation | compartment | EC | gene rule | PMID
rxn00001_c0: diphosphate phosphohydrolase | H2O + PPi => 2 Phosphate + H+ | cytosol | 3.6.1.1 | 2776382471 or 2776383131 | -
rxn00106_c0: Triphosphate phosphohydrolase | H2O + Triphosphate => PPi + Phosphate + H+ | cytosol | 3.6.1.1 | 2776382471 or 2776383131 | -
rxn00139_c0: AMP:diphosphate phospho-D-ribosyltransferase | PRPP + Adenine => PPi + H+ + AMP | cytosol | 2.4.2.8 | 2776381555 | -
rxn00915_c0: GMP:diphosphate 5-phospho-alpha-D-ribosyltransferase | PRPP + Guanine => PPi + H+ + GMP | cytosol | 2.4.2.8 | 2776381555 | -
rxn03039_c0: 1-(5'-Phosphoribosyl)-5-amino-4-imidazolecarboxamide:pyrophosphate phosphoribosyltransferase | PRPP + 5-Amino-4-imidazolecarboxyamide => PPi + H+ + AICAR | cytosol | 2.4.2.7 | - | -
rxn12778_c0: adenine phosphoribosyltransferase | PPi + H+ + AICAR <=> PRPP + C04051 | cytosol | 2.4.2.7 | - | -

Genes: 2776382471, 2776383131, 2776381555